One subsystem of Model Exported from COBRA Toolbox (emilpaulitz/PCM), a genome-scale metabolic model of an organism or community that the file does not name: 4 reactions and 4 genes.

reaction | equation | compartment | EC | gene rule | PMID
L-glutamine amidohydrolase | H2O, water + Glutamine + 2.9571 prot_G00565 → Glutamate + Ammonia | chloroplast | 1.4.7.1, 2.6.1.85, 6.3.4.2, 6.3.5.5 | ATAre_1_2G27540 | -
L-glutamine amidohydrolase | H2O, water + Glutamine + 5.08203 prot_G00591 → Glutamate + Ammonia | chloroplast | 1.4.7.1, 2.6.1.85, 6.3.4.2, 6.3.5.5 | ATAre_1_2G39450 | -
L-glutamine amidohydrolase | H2O, water + Glutamine + 5.05549 prot_G01384 → Glutamate + Ammonia | chloroplast | 1.4.7.1, 2.6.1.85, 6.3.4.2, 6.3.5.5 | ATAre_1_5G13010 | -
L-glutamine amidohydrolase | H2O, water + Glutamine + 6.92521 prot_G01422 → Glutamate + Ammonia | chloroplast | 1.4.7.1, 2.6.1.85, 6.3.4.2, 6.3.5.5 | ATAre_1_5G51380 | -

Subsystem: MetaCyc:L-glutamine degradation I